One subsystem of BiGGr 562_50417, a genome-scale metabolic model of Escherichia coli (genome 562.50417): 12 reactions and 21 genes.
The model file names no subsystems; reactions are grouped by the subsystem or pathway that their identifiers have in BiGG, VMH, KEGG or MetaCyc, so a group may be only a fragment of its pathway.

reaction | equation | compartment | EC | gene rule | PMID
fumarate reductase | 2-demethylmenaquinol-8 + fumarate(2-) → 2-demethylmenaquinone-8 + succinate(2-) | cytosol | 1.3.99.1 | IFLNKPJJ_04088 and IFLNKPJJ_04089 and IFLNKPJJ_04087 and IFLNKPJJ_04086 | -
succinyl-CoA synthetase (ADP-forming) | ATP(4-) + coenzyme A(4-) + succinate(2-) ⇌ ADP(3-) + phosphate + succinyl-CoA(5-) | cytosol | 6.2.1.5 | IFLNKPJJ_03136 and IFLNKPJJ_03137 | -
fumarase | fumarate(2-) + H2O ⇌ (S)-malate(2-) | cytosol | 4.2.1.2 | IFLNKPJJ_02208 or IFLNKPJJ_04129 or IFLNKPJJ_02209 | -
Malate dehydrogenase (menaquinone 8 as acceptor) | (S)-malate(2-) + menaquinone-8 → menaquinol-8 + oxaloacetate(2-) | cytosol | - | IFLNKPJJ_01644 | -
fumarate reductase | fumarate(2-) + menaquinol-8 → menaquinone-8 + succinate(2-) | cytosol | - | IFLNKPJJ_04088 and IFLNKPJJ_04089 and IFLNKPJJ_04087 and IFLNKPJJ_04086 | -
citrate synthase | acetyl-CoA(4-) + H2O + oxaloacetate(2-) → citrate(3-) + coenzyme A(4-) + hydron | cytosol | 2.3.3.1, 2.3.3.16, 2.3.3.3 | IFLNKPJJ_03145 | -
Citrate lyase | citrate(3-) → acetate + oxaloacetate(2-) | cytosol | 4.1.3.6 | IFLNKPJJ_03244 and IFLNKPJJ_03241 and IFLNKPJJ_03242 and IFLNKPJJ_03243 | -
2-Oxogluterate dehydrogenase | 2-oxoglutarate(2-) + coenzyme A(4-) + NAD(1-) → CO2 + NADH(2-) + succinyl-CoA(5-) | cytosol | 1.2.1.52, 1.2.4.2, 1.8.1.4 | IFLNKPJJ_03138 and IFLNKPJJ_03674 and IFLNKPJJ_03139 | -
Malate dehydrogenase (ubiquinone 8 as acceptor) | (S)-malate(2-) + ubiquinone-8 → oxaloacetate(2-) + ubiquinol-8 | cytosol | - | IFLNKPJJ_01644 | -
malate oxidase | (S)-malate(2-) + dioxygen → hydrogen peroxide + oxaloacetate(2-) | cytosol | 1.1.5.4 | - | -
aconitase (half-reaction B, Isocitrate hydro-lyase) | cis-aconitate(3-) + H2O ⇌ isocitrate(3-) | cytosol | 4.2.1.3 | IFLNKPJJ_03672 or IFLNKPJJ_02514 | -
isocitrate dehydrogenase (NADP) | isocitrate(3-) + NADP(3-) ⇌ 2-oxoglutarate(2-) + CO2 + NADPH(4-) | cytosol | 1.1.1.42 | IFLNKPJJ_02650 | -

Subsystem: Citric Acid Cycle